Glutathione metabolism in Streptococcus pneumoniae AP200
Subsystem of 574093.3 (emmamglass/Bacterial_Pathogens_GENRE_Database), a genome-scale metabolic model of Streptococcus pneumoniae AP200. It holds 6 reactions and 9 genes.
The model file names no subsystems; reactions are grouped by the subsystem or pathway that their identifiers have in BiGG, VMH, KEGG or MetaCyc, so a group may be only a fragment of its pathway.
Identifiers like snp:SPAP_0950 are KEGG genes, often of other species, which seem to stand in for this genome's matching genes.

reaction | equation | compartment | EC | gene rule | PMID
S-adenosylmethioninamine:cadaverine 3-aminopropyltransferase | Cadaverine + S-Adenosylmethioninamine ⇌ Aminopropylcadaverine + H+ + 5-Methylthioadenosine | cytosol | 2.5.1.16 | snp:SPAP_0950 | -
Cytosol Aminopeptidase | R-S-Cysteinylglycine + H2O ⇌ R-S-Alanine + Glycine | cytosol | 3.4.11.1, 3.4.11.2, 3.4.11.23 | snp:SPAP_0773 | -
L-cysteinylglycine dipeptidase | Cys-Gly + H2O ⇌ Glycine + L-Cysteine | cytosol | 3.4.11.1, 3.4.11.2, 3.4.11.23 | snp:SPAP_0773 | -
Gamma-Glutamylcysteine Synthetase | ATP + L-Glutamate + L-Cysteine → gamma-Glutamylcysteine + ADP + Phosphate + H+ | cytosol | 6.3.2.2 | sgy:Sgly_0924 or metb:AW729_00920 | -
Glutathione Reductase (Nadph) | Oxidized glutathione + NADPH + H+ ⇌ NADP + 2 GSH | cytosol | 1.6.4.2, 1.8.1.7 | llm:llmg_2331 or spx:SPG_0714 | -
GLUTATHIONE PEROXIDASE 6 | H2O2 + 2 GSH → 2 H2O + Oxidized glutathione | cytosol | 1.11.1.9 | hyz:AXW84_14840 or cjt:EG359_03770 or sjj:SPJ_0309 | -

Genes: snp:SPAP_0950, llm:llmg_2331, spx:SPG_0714, sgy:Sgly_0924, metb:AW729_00920, hyz:AXW84_14840, cjt:EG359_03770, sjj:SPJ_0309, snp:SPAP_0773